Organism: Mus musculus
Category: Metabolic

Summary:
A triglyceride (TG, triacylglycerol, TAG, or triacylglyceride) is an ester derived from glycerol and three fatty acids. Triglycerides are the main constituents of body fat in humans and other animals, as well as vegetable fat. They are also present in the blood to enable the bidirectional transference of adipose fat and blood glucose from the liver, and are a major component of human skin oils (Wikipedia). De novo biosynthesis of triglycerides is also known as the phosphatidic acid pathway, and it is mainly associated with the liver and adipose tissue. All membrane-localized enzymes are coloured dark green in the image. First, dihydroxyacetone phosphate (or glycerone phosphate) from glycolysis is used by the cytosolic enzyme glycerol-3-phosphate dehydrogenase [NAD(+)] to synthesize sn-glycerol 3-phosphate. Second, the mitochondrial outer membrane enzyme glycerol-3-phosphate acyltransferase esterifies an acyl-group to the sn-1 position of sn-glycerol 3-phosphate to form 1-acyl-sn-glycerol 3-phosphate (lysophosphatidic acid or LPA). The next three steps are localized to the endoplasmic reticulum membrane. The enzyme 1-acyl-sn-glycerol-3-phosphate acyltransferase converts LPA into phosphatidic acid (1,2-diacyl-sn-glycerol 3-phosphate) by esterifying an acyl-group to the sn-2 position of the glycerol backbone. Next, magnesium-dependent phosphatidate phosphatase catalyzes the conversion of phosphatidic acid into diacylglycerol. Last, the enzyme diacylglycerol O-acyltransferase synthesizes triacylglycerol from diacylglycerol and a fatty acyl-CoA.

Reactions:
1. NADH + Dihydroxyacetone phosphate + Hydrogen Ion => NAD + Glycerol 3-phosphate; enzyme: Glycerol-3-phosphate dehydrogenase [NAD(+)], cytoplasmic (Gpd1)
2. Pentadecanoyl-CoA + Glycerol 3-phosphate => Coenzyme A + LPA(15:0/0:0); enzyme: Glycerol-3-phosphate acyltransferase 1, mitochondrial (Gpam)
3. Transport: LPA(15:0/0:0) [Mitochondrial Outer Membrane] => LPA(15:0/0:0) [Endoplasmic Reticulum Membrane]
4. LPA(15:0/0:0) + Stearidonoyl-CoA => Coenzyme A + PA(15:0/18:4(6Z,9Z,12Z,15Z)); enzyme: 1-acyl-sn-glycerol-3-phosphate acyltransferase beta (Agpat2)
5. Water + PA(15:0/18:4(6Z,9Z,12Z,15Z)) => DG(15:0/18:4(6Z,9Z,12Z,15Z)/0:0) + Phosphate; enzyme: Phosphatidate phosphatase LPIN1 (Lpin1)
6. Arachidonyl-CoA + DG(15:0/18:4(6Z,9Z,12Z,15Z)/0:0) => Coenzyme A + TG(15:0/18:4(6Z,9Z,12Z,15Z)/20:4(5Z,8Z,11Z,14Z)); enzyme: Diacylglycerol O-acyltransferase 1 (Dgat1)

Linked pathways:
Glycolysis via Dihydroxyacetone phosphate

Proteins:
Diacylglycerol O-acyltransferase 1 (Dgat1, Q9Z2A7); Glycerol-3-phosphate acyltransferase 1, mitochondrial (Gpam, Q61586); Phosphatidate phosphatase LPIN1 (Lpin1, Q91ZP3); 1-acyl-sn-glycerol-3-phosphate acyltransferase beta (Agpat2, Q8K3K7); Glycerol-3-phosphate dehydrogenase [NAD(+)], cytoplasmic (Gpd1, P13707)

Metabolites:
Arachidonyl-CoA; Coenzyme A; DG(15:0/18:4(6Z,9Z,12Z,15Z)/0:0); Dihydroxyacetone phosphate; Glycerol 3-phosphate; Hydrogen Ion; LPA(15:0/0:0); NAD; NADH; PA(15:0/18:4(6Z,9Z,12Z,15Z)); Pentadecanoyl-CoA; Phosphate; Stearidonoyl-CoA; TG(15:0/18:4(6Z,9Z,12Z,15Z)/20:4(5Z,8Z,11Z,14Z)); Water

Pathway: De Novo Triacylglycerol Biosynthesis TG(15:0/18:4(6Z,9Z,12Z,15Z)/20:4(5Z,8Z,11Z,14Z)) (SMP0064957, PW065967)